One subsystem of 408139.4 (emmamglass/ProbioticsAndWomensHealth), a genome-scale metabolic model of Leptospira kmetyi: 3 reactions and 14 genes.
The model file names no subsystems; reactions are grouped by the subsystem or pathway that their identifiers have in BiGG, VMH, KEGG or MetaCyc, so a group may be only a fragment of its pathway.
The model names genes by KEGG entries, such as lkm:EFP84_09100. These are probably homologs, not this organism's own genes.

reaction | equation | compartment | EC | gene rule | PMID
Acyl-Coa Oxidase | O2 + Myristoyl-CoA => H2O2 + (2E)-Tetradecenoyl-CoA | cytosol | 1.3.3.6 | lkm:EFP84_09100 or lic:LIC_13281 or lbi:LEPBI_I1259 or lkm:EFP84_03675 or lkm:EFP84_14980 or cmb:CSW64_04605 or lkm:EFP84_00510 or lkm:EFP84_06995 or laj:A0128_11770 or lkm:EFP84_15395 or lib:E4T55_02095 | -
Acyl-Coa Oxidase | Palmitoyl-CoA + O2 => (2E)-Hexadecenoyl-CoA + H2O2 | cytosol | 1.3.3.6 | lkm:EFP84_09100 or lic:LIC_13281 or lbi:LEPBI_I1259 or lkm:EFP84_03675 or lkm:EFP84_14980 or cmb:CSW64_04605 or lkm:EFP84_00510 or lkm:EFP84_06995 or laj:A0128_11770 or lkm:EFP84_15395 or lib:E4T55_02095 | -
Acyl-Coa Oxidase | Hexanoyl-CoA + O2 => (2E)-Hexenoyl-CoA + H2O2 | cytosol | 1.3.3.6 | lkm:EFP84_09100 or gbm:Gbem_2832 or fnu:FN1424 or aoe:Clos_0091 or lic:LIC_13281 or lbi:LEPBI_I1259 or lkm:EFP84_03675 or lkm:EFP84_14980 or cmb:CSW64_04605 or lkm:EFP84_00510 or lkm:EFP84_06995 or laj:A0128_11770 or lkm:EFP84_15395 or lib:E4T55_02095 | -

Genes: lkm:EFP84_09100, lic:LIC_13281, lbi:LEPBI_I1259, lkm:EFP84_03675, lkm:EFP84_14980, cmb:CSW64_04605, lkm:EFP84_00510, lkm:EFP84_06995, laj:A0128_11770, lkm:EFP84_15395, lib:E4T55_02095, gbm:Gbem_2832, fnu:FN1424, aoe:Clos_0091

Subsystem: fatty acid beta-oxidation II (peroxisome)